output_pathwaytools_ec042 (PaulineGHG/aucomana): L-histidine biosynthesis
Organism: an organism or community that the file does not name
10 reactions and 8 genes.

1. ATP phosphoribosyltransferase (ATPPHOSPHORIBOSYLTRANS-RXN)
   diphosphate + 1-(5-phospho-β-D-ribosyl)-ATP <=> ATP + 5-phospho-α-D-ribose 1-diphosphate  (cytosol)
   Genes: EC042_2262

2. histidinol-phosphate aminotransferase (HISTAMINOTRANS-RXN)
   L-histidinol phosphate + 2-oxoglutarate <=> 3-(imidazol-4-yl)-2-oxopropyl phosphate + L-glutamate  (cytosol)
   Genes: EC042_2264

3. histidine biosynthesis bifunctional protein includes histidinol-phosphatase; imidazoleglycerol-phosphat dehydratase] (HISTIDPHOS-RXN)
   L-histidinol phosphate + H2O => histidinol + phosphate  (cytosol)
   Genes: EC042_2265

4. histidinol dehydrogenase (HISTOLDEHYD-RXN)
   histidinol + NAD+ <=> H+ + histidinal + NADH  (cytosol)
   Genes: EC042_2263

5. histidinol dehydrogenase (HISTALDEHYD-RXN)
   histidinal + H2O + NAD+ => 2 H+ + L-histidine + NADH  (cytosol)
   Genes: EC042_2263

6. histidine biosynthesis bifunctional protein [includes phosphoribosyl-AMP cyclohydrolase; phosphoribosyl-ATP pyrophosphatase] (HISTPRATPHYD-RXN)
   1-(5-phospho-β-D-ribosyl)-ATP + H2O => 1-(5-phospho-β-D-ribosyl)-AMP + diphosphate + H+  (cytosol)
   Genes: EC042_2269

7. histidine biosynthesis bifunctional protein [includes phosphoribosyl-AMP cyclohydrolase; phosphoribosyl-ATP pyrophosphatase] (HISTCYCLOHYD-RXN)
   1-(5-phospho-β-D-ribosyl)-AMP + H2O => 1-(5-phospho-β-D-ribosyl)-5-[(5-phosphoribosylamino)methylideneamino]imidazole-4-carboxamide  (cytosol)
   Genes: EC042_2269

8. 1-(5-phosphoribosyl)-5-[(5-phosphoribosylamino) me thylideneamino imidazole-4-carboxamide isomerase (PRIBFAICARPISOM-RXN)
   1-(5-phospho-β-D-ribosyl)-5-[(5-phosphoribosylamino)methylideneamino]imidazole-4-carboxamide => phosphoribulosylformimino-AICAR-phosphate  (cytosol)
   Genes: EC042_2267

9. imidazole glycerol phosphate synthase (GLUTAMIDOTRANS-RXN)
   phosphoribulosylformimino-AICAR-phosphate + L-glutamine => H+ + L-glutamate + D-erythro-1-(imidazol-4-yl)-glycerol 3-phosphate + 5-amino-1-(5-phospho-D-ribosyl)imidazole-4-carboxamide  (cytosol)
   Genes: (EC042_2266) or (EC042_2268)

10. histidine biosynthesis bifunctional protein includes histidinol-phosphatase; imidazoleglycerol-phosphat dehydratase] (IMIDPHOSDEHYD-RXN)
   D-erythro-1-(imidazol-4-yl)-glycerol 3-phosphate => H2O + 3-(imidazol-4-yl)-2-oxopropyl phosphate  (cytosol)
   Genes: EC042_2265